ModelinRefCondition_btn (SystemsBioinformatics/cbmpy): Folate Metabolism
Organism: an organism or community that the file does not name
12 reactions.
The model file names no subsystems; reactions are grouped by the subsystem or pathway that their identifiers have in BiGG, VMH, KEGG or MetaCyc, so a group may be only a fragment of its pathway.

1. 2-amino-4-hydroxy-6-hydroxymethyldihydropteridine diphosphokinase (HPPK)
   ATP + 2-Amino-4-hydroxy-6-hydroxymethyl-7,8-dihydropteridine → H+ + AMP + 2-Amino-4-hydroxy-6-hydroxymethyl-7,8-dihydropteridine diphosphate  (cytosol)

2. dihydropteroate synthase (FOLD3), EC 2.5.1.15
   2-Amino-4-hydroxy-6-hydroxymethyl-7,8-dihydropteridine diphosphate + 4-Aminobenzoate → Diphosphate + Dihydropteroate  (cytosol)

3. aminomethyltransferase (FOMETR)
   H+ + 5-Formyltetrahydrofolate ⇌ H2O + 5,10-Methenyltetrahydrofolate  (cytosol)

4. methenyltetrahydrofolate cyclohydrolase (MTHFC), EC 1.5.1.15, 3.5.4.9
   H2O + 5,10-Methenyltetrahydrofolate ⇌ H+ + 10-Formyltetrahydrofolate  (cytosol)

5. formyltetrahydrofolate deformylase (FTHFD), EC 3.5.1.10
   H2O + 10-Formyltetrahydrofolate → H+ + 5,6,7,8-Tetrahydrofolate + Formate  (cytosol)

6. formate-tetrahydrofolate ligase (FTHFLi), EC 6.3.4.3
   ATP + 5,6,7,8-Tetrahydrofolate + Formate → ADP + Phosphate + 10-Formyltetrahydrofolate  (cytosol)

7. Glycine Cleavage System (GLYCL), EC 1.4.4.2, 1.8.1.4, 2.1.2.10
   NAD+ + 5,6,7,8-Tetrahydrofolate + Glycine → NADH + CO2 + Ammonium + 5,10-Methylenetetrahydrofolate  (cytosol)

8. 5,10-methylenetetrahydrofolate reductase (NADH) (MTHFR2), EC 1.5.1.20
   2 H+ + NADH + 5,10-Methylenetetrahydrofolate → NAD+ + 5-Methyltetrahydrofolate  (cytosol)

9. methylenetetrahydrofolate dehydrogenase (NADP) (MTHFD), EC 1.5.1.5
   NADP+ + 5,10-Methylenetetrahydrofolate → NADPH + 5,10-Methenyltetrahydrofolate  (cytosol)

10. methylenetetrahydrofolate dehydrogenase (NAD) (MTHFD2i), EC 1.5.1.15
   NAD+ + 5,10-Methylenetetrahydrofolate → NADH + 5,10-Methenyltetrahydrofolate  (cytosol)

11. Tetrahydrofolate_L-glutamate gamma-ligase (ADP-forming) (THFGLUS), EC 6.3.2.17
   ATP + L-Glutamate + 5,6,7,8-Tetrahydrofolate ⇌ ADP + H+ + Phosphate + Tetrahydrofolyl-[Glu](2)  (cytosol)

12. Glycolaldehyde dehydrogenase (GCALDD), EC 1.2.1.21
   NAD+ + H2O + Glycolaldehyde → 2 H+ + NADH + Glycolate  (cytosol)